iSFxv_1172 (pascalaldo/bigg_models_data): Glycerophospholipid Metabolism (part 1 of 2)
Organism: an organism or community that the file does not name
245 reactions and 23 genes.

reaction | equation | compartment | EC | gene rule | PMID
acyl-(acyl carrier protein):phosphate acyltransferase (C12:0) | Dodecanoyl-ACP (n-C12:0ACP) + Phosphate + H+ → acyl carrier protein + Dodecanoly-phosphate (n-C12:0) | cytosol | - | SFxv_1250 and SFxv_1246 | -
acyl-phosphate:glycerol-3-phosphate acyltransferase (C12:0) | Glycerol 3-phosphate + Dodecanoly-phosphate (n-C12:0) → Phosphate + H+ + 1-dodecanoyl-sn-glycerol 3-phosphate | cytosol | - | plsY | -
1-tetradecanoyl-sn-glycerol 3-phosphate O-acyltransferase (n-C12:0) | 1-dodecanoyl-sn-glycerol 3-phosphate + Dodecanoyl-ACP (n-C12:0ACP) → acyl carrier protein + 1,2-didodecanoyl-sn-glycerol 3-phosphate | cytosol | 2.3.1.51 | SFxv_3361 | -
CDP-diacylglycerol synthetase (n-C12:0) | H+ + 1,2-didodecanoyl-sn-glycerol 3-phosphate + CTP → CDP-1,2-didodecanoylglycerol + Diphosphate | cytosol | 2.7.7.41 | SFxv_0175 | -
CDP-Diacylglycerol pyrophostatase (n-C12:0) | H2O + CDP-1,2-didodecanoylglycerol → 2 H+ + 1,2-didodecanoyl-sn-glycerol 3-phosphate + CMP | cytosol | 3.6.1.26 | SFxv_4357 | -
Phosphatidate phosphatase (n-C12:0) | 1,2-didodecanoyl-sn-glycerol 3-phosphate + H2O → 1,2-Diacyl-sn-glycerol (didodecanoyl, n-C12:0) + Phosphate | cytosol | - | SFxv_1453 | -
diacylglycerol kinase (n-C12:0) | 1,2-Diacyl-sn-glycerol (didodecanoyl, n-C12:0) + ATP → H+ + 1,2-didodecanoyl-sn-glycerol 3-phosphate + ADP | cytosol | - | SFxv_4539 | -
Phosphatidylglycerol synthase (n-C12:0) | Glycerol 3-phosphate + CDP-1,2-didodecanoylglycerol → H+ + Phosphatidylglycerophosphate (didodecanoyl, n-C12:0) + CMP | cytosol | 2.7.8.5 | SFxv_2184 | -
phosphatidylglycerol phosphate phosphatase (n-C14:0) | H2O + Phosphatidylglycerophosphate (didodecanoyl, n-C12:0) → Phosphatidylglycerol (didodecanoyl, n-C12:0) + Phosphate | cytosol | 3.1.3.27 | SFxv_1453 or SFxv_0395 | -
Lysophospholipase L2 (acyltransferase, 2-acyl-glycerophosphoethanolamine, n-C12:0) | Phosphatidylglycerol (didodecanoyl, n-C12:0) + 2-Acyl-sn-glycero-3-phosphoethanolamine (n-C12:0) → acyl phosphatidylglycerol (n-C12:0) + sn-Glycero-3-phosphoethanolamine | cytosol | - | SFxv_4254 | -
Glycerophosphodiester phosphodiesterase (Glycerophosphoethanolamine) | H2O + sn-Glycero-3-phosphoethanolamine → H+ + Glycerol 3-phosphate + Ethanolamine | cytosol | 3.1.4.2, 3.1.4.46 | SFxv_3783 | -
acyl-phosphate:glycerol-3-phosphate acyltransferase (C14:0) | Tetradecanoyl-phosphate (n-C14:0) + Glycerol 3-phosphate → H+ + 1-tetradecanoyl-sn-glycerol 3-phosphate + Phosphate | cytosol | - | plsY | -
1-tetradecanoyl-sn-glycerol 3-phosphate O-acyltransferase (n-C14:0) | Myristoyl-ACP (n-C14:0ACP) + 1-tetradecanoyl-sn-glycerol 3-phosphate → 1,2-ditetradecanoyl-sn-glycerol 3-phosphate + acyl carrier protein | cytosol | 2.3.1.51 | SFxv_3361 | -
CDP-diacylglycerol synthetase (n-C14:0) | 1,2-ditetradecanoyl-sn-glycerol 3-phosphate + H+ + CTP → Diphosphate + CDP-1,2-ditetradecanoylglycerol | cytosol | 2.7.7.41 | SFxv_0175 | -
CDP-Diacylglycerol pyrophostatase (n-C14:0) | H2O + CDP-1,2-ditetradecanoylglycerol → 1,2-ditetradecanoyl-sn-glycerol 3-phosphate + 2 H+ + CMP | cytosol | 3.6.1.26 | SFxv_4357 | -
Phosphatidate phosphatase (n-C14:0) | H2O + 1,2-ditetradecanoyl-sn-glycerol 3-phosphate → Phosphate + 1,2-Diacyl-sn-glycerol (ditetradecanoyl, n-C14:0) | cytosol | - | SFxv_1453 | -
diacylglycerol kinase (n-C14:0) | 1,2-Diacyl-sn-glycerol (ditetradecanoyl, n-C14:0) + ATP → 1,2-ditetradecanoyl-sn-glycerol 3-phosphate + H+ + ADP | cytosol | - | SFxv_4539 | -
Phosphatidylglycerol synthase (n-C14:0) | Glycerol 3-phosphate + CDP-1,2-ditetradecanoylglycerol → H+ + Phosphatidylglycerophosphate (ditetradecanoyl, n-C14:0) + CMP | cytosol | - | SFxv_2184 | -
phosphatidylglycerol phosphate phosphatase (n-C14:0) | H2O + Phosphatidylglycerophosphate (ditetradecanoyl, n-C14:0) → Phosphate + Phosphatidylglycerol (ditetradecanoyl, n-C14:0) | cytosol | - | SFxv_1453 or SFxv_0395 | -
Lysophospholipase L2 (acyltransferase, 2-acyl-glycerophosphoethanolamine, n-C14:0) | 2-Acyl-sn-glycero-3-phosphoethanolamine (n-C14:0) + Phosphatidylglycerol (ditetradecanoyl, n-C14:0) → acyl phosphatidylglycerol (n-C14:0) + sn-Glycero-3-phosphoethanolamine | cytosol | - | SFxv_4254 | -
Lysophospholipase L2 (acyltransferase, 2-acyl-glycerophosphoglycerol, n-C14:0) | Phosphatidylglycerol (ditetradecanoyl, n-C14:0) + 2-Acyl-sn-glycero-3-phosphoglycerol (n-C14:0) → Glycerophosphoglycerol + acyl phosphatidylglycerol (n-C14:0) | cytosol | - | SFxv_4254 | -
Glycerophosphodiester phosphodiesterase (Glycerophosphoglycerol) | H2O + Glycerophosphoglycerol → H+ + Glycerol 3-phosphate + Glycerol | cytosol | 3.1.4.46 | SFxv_3783 | -
acyl-phosphate:glycerol-3-phosphate acyltransferase (C14:1) | Glycerol 3-phosphate + Tetradecanoyl-phosphate (n-C14:1) → Phosphate + H+ + 1-tetradec-7-enoyl-sn-glycerol 3-phosphate | cytosol | - | plsY | -
1-tetradec-7-enoyl-sn-glycerol 3-phosphate O-acyltransferase (n-C14:1) | 1-tetradec-7-enoyl-sn-glycerol 3-phosphate + cis-tetradec-7-enoyl-[acyl-carrier protein] (n-C14:1) → 1,2-ditetradec-7-enoyl-sn-glycerol 3-phosphate + acyl carrier protein | cytosol | 2.3.1.51 | SFxv_3361 | -
CDP-diacylglycerol synthetase (n-C14:1) | 1,2-ditetradec-7-enoyl-sn-glycerol 3-phosphate + H+ + CTP → CDP-1,2-ditetradec-7-enoylglycerol + Diphosphate | cytosol | 2.7.7.41 | SFxv_0175 | -
CDP-Diacylglycerol pyrophostatase (n-C14:1) | H2O + CDP-1,2-ditetradec-7-enoylglycerol → 1,2-ditetradec-7-enoyl-sn-glycerol 3-phosphate + 2 H+ + CMP | cytosol | 3.6.1.26 | SFxv_4357 | -
Phosphatidate phosphatase (n-C14:1) | H2O + 1,2-ditetradec-7-enoyl-sn-glycerol 3-phosphate → Phosphate + 1,2-Diacyl-sn-glycerol (ditetradec-7-enoyl, n-C14:1) | cytosol | - | SFxv_1453 | -
diacylglycerol kinase (n-C14:1) | 1,2-Diacyl-sn-glycerol (ditetradec-7-enoyl, n-C14:1) + ATP → 1,2-ditetradec-7-enoyl-sn-glycerol 3-phosphate + H+ + ADP | cytosol | - | SFxv_4539 | -
Phosphatidylglycerol synthase (n-C14:1) | Glycerol 3-phosphate + CDP-1,2-ditetradec-7-enoylglycerol → CMP + Phosphatidylglycerophosphate (ditetradec-7-enoyl, n-C14:1) + H+ | cytosol | - | SFxv_2184 | -
phosphatidylglycerol phosphate phosphatase (n-C14:1) | H2O + Phosphatidylglycerophosphate (ditetradec-7-enoyl, n-C14:1) → Phosphate + Phosphatidylglycerol (ditetradec-7-enoyl, n-C14:1) | cytosol | - | SFxv_1453 or SFxv_0395 | -
Lysophospholipase L2 (acyltransferase, 2-acyl-glycerophosphoethanolamine, n-C14:1) | 2-Acyl-sn-glycero-3-phosphoethanolamine (n-C14:1) + Phosphatidylglycerol (ditetradec-7-enoyl, n-C14:1) → acyl phosphatidylglycerol (n-C14:1) + sn-Glycero-3-phosphoethanolamine | cytosol | - | SFxv_4254 | -
Lysophospholipase L2 (acyltransferase, 2-acyl-glycerophosphoglycerol, n-C14:1) | 2-Acyl-sn-glycero-3-phosphoglycerol (n-C14:1) + Phosphatidylglycerol (ditetradec-7-enoyl, n-C14:1) → Glycerophosphoglycerol + acyl phosphatidylglycerol (n-C14:1) | cytosol | - | SFxv_4254 | -
Phosphatidylserine syntase (n-C14:1) | L-Serine + CDP-1,2-ditetradec-7-enoylglycerol → H+ + phosphatidylserine (ditetradec-7-enoyl, n-C14:1) + CMP | cytosol | - | SFxv_2904 | -
Phosphatidylserine decarboxylase (n-C14:1) | H+ + phosphatidylserine (ditetradec-7-enoyl, n-C14:1) → phosphatidylethanolamine (ditetradec-7-enoyl, n-C14:1) + CO2 | cytosol | - | SFxv_4707 | -
acyl-phosphate:glycerol-3-phosphate acyltransferase (C16:0) | Glycerol 3-phosphate + Hexadecanoyl-phosphate (n-C16:0) → H+ + Phosphate + 1-hexadecanoyl-sn-glycerol 3-phosphate | cytosol | - | plsY | -
1-hexadecanoyl-sn-glycerol 3-phosphate O-acyltransferase (n-C16:0) | Palmitoyl-ACP (n-C16:0ACP) + 1-hexadecanoyl-sn-glycerol 3-phosphate → 1,2-dihexadecanoyl-sn-glycerol 3-phosphate + acyl carrier protein | cytosol | 2.3.1.51 | SFxv_3361 | -
CDP-diacylglycerol synthetase (n-C16:0) | 1,2-dihexadecanoyl-sn-glycerol 3-phosphate + CTP + H+ → CDP-1,2-dihexadecanoylglycerol + Diphosphate | cytosol | 2.7.7.41 | SFxv_0175 | -
CDP-Diacylglycerol pyrophostatase (n-C16:0) | H2O + CDP-1,2-dihexadecanoylglycerol → 2 H+ + 1,2-dihexadecanoyl-sn-glycerol 3-phosphate + CMP | cytosol | 3.6.1.26 | SFxv_4357 | -
Phosphatidate phosphatase (n-C16:0) | H2O + 1,2-dihexadecanoyl-sn-glycerol 3-phosphate → Phosphate + 1,2-Diacyl-sn-glycerol (dihexadecanoyl, n-C16:0) | cytosol | 3.1.3.4 | SFxv_1453 | -
diacylglycerol kinase (n-C16:0) | 1,2-Diacyl-sn-glycerol (dihexadecanoyl, n-C16:0) + ATP → H+ + 1,2-dihexadecanoyl-sn-glycerol 3-phosphate + ADP | cytosol | 2.7.1.107 | SFxv_4539 | -
Phosphatidylglycerol synthase (n-C16:0) | Glycerol 3-phosphate + CDP-1,2-dihexadecanoylglycerol → H+ + Phosphatidylglycerophosphate (dihexadecanoyl, n-C16:0) + CMP | cytosol | 2.7.8.5 | SFxv_2184 | -
phosphatidylglycerol phosphate phosphatase (n-C16:0) | H2O + Phosphatidylglycerophosphate (dihexadecanoyl, n-C16:0) → Phosphate + Phosphatidylglycerol (dihexadecanoyl, n-C16:0) | cytosol | 3.1.3.27 | SFxv_0395 or SFxv_1453 | -
Lysophospholipase L2 (acyltransferase, 2-acyl-glycerophosphoethanolamine, n-C16:0) | 2-Acyl-sn-glycero-3-phosphoethanolamine (n-C16:0) + Phosphatidylglycerol (dihexadecanoyl, n-C16:0) → acyl phosphatidylglycerol (n-C16:0) + sn-Glycero-3-phosphoethanolamine | cytosol | - | SFxv_4254 | -
Lysophospholipase L2 (acyltransferase, 2-acyl-glycerophosphoglycerol, n-C16:0) | Phosphatidylglycerol (dihexadecanoyl, n-C16:0) + 2-Acyl-sn-glycero-3-phosphoglycerol (n-C16:0) → Glycerophosphoglycerol + acyl phosphatidylglycerol (n-C16:0) | cytosol | - | SFxv_4254 | -
Phosphatidylserine syntase (n-C16:0) | L-Serine + CDP-1,2-dihexadecanoylglycerol → H+ + phosphatidylserine (dihexadecanoyl, n-C16:0) + CMP | cytosol | 2.7.8.8 | SFxv_2904 | -
Phosphatidylserine decarboxylase (n-C16:0) | H+ + phosphatidylserine (dihexadecanoyl, n-C16:0) → phosphatidylethanolamine (dihexadecanoyl, n-C16:0) + CO2 | cytosol | 4.1.1.65 | SFxv_4707 | -
acyl-phosphate:glycerol-3-phosphate acyltransferase (C16:1) | Glycerol 3-phosphate + Hexadecanoyl-phosphate (n-C16:1) → Phosphate + H+ + 1-hexadec-9-enoyl-sn-glycerol 3-phosphate | cytosol | - | plsY | -
1-hexadec-7-enoyl-sn-glycerol 3-phosphate O-acyltransferase (n-C16:1) | cis-hexadec-9-enoyl-[acyl-carrier protein] (n-C16:1) + 1-hexadec-9-enoyl-sn-glycerol 3-phosphate → acyl carrier protein + 1,2-dihexadec-9-enoyl-sn-glycerol 3-phosphate | cytosol | 2.3.1.51 | SFxv_3361 | -
CDP-diacylglycerol synthetase (n-C16:1) | H+ + 1,2-dihexadec-9-enoyl-sn-glycerol 3-phosphate + CTP → CDP-1,2-dihexadec-9-enoylglycerol + Diphosphate | cytosol | 2.7.7.41 | SFxv_0175 | -
CDP-Diacylglycerol pyrophostatase (n-C16:1) | H2O + CDP-1,2-dihexadec-9-enoylglycerol → 2 H+ + 1,2-dihexadec-9-enoyl-sn-glycerol 3-phosphate + CMP | cytosol | 3.6.1.26 | SFxv_4357 | -
Phosphatidate phosphatase (n-C16:1) | H2O + 1,2-dihexadec-9-enoyl-sn-glycerol 3-phosphate → Phosphate + 1,2-Diacyl-sn-glycerol (dihexadec-9-enoyl, n-C16:1) | cytosol | - | SFxv_1453 | -
diacylglycerol kinase (n-C16:1) | 1,2-Diacyl-sn-glycerol (dihexadec-9-enoyl, n-C16:1) + ATP → H+ + 1,2-dihexadec-9-enoyl-sn-glycerol 3-phosphate + ADP | cytosol | - | SFxv_4539 | -
Phosphatidylglycerol synthase (n-C16:1) | Glycerol 3-phosphate + CDP-1,2-dihexadec-9-enoylglycerol → Phosphatidylglycerophosphate (dihexadec-9-enoyl, n-C16:1) + CMP + H+ | cytosol | 2.7.8.5 | SFxv_2184 | -
phosphatidylglycerol phosphate phosphatase (n-C16:1) | H2O + Phosphatidylglycerophosphate (dihexadec-9-enoyl, n-C16:1) → Phosphate + Phosphatidylglycerol (dihexadec-9-enoyl, n-C16:1) | cytosol | 3.1.3.27 | SFxv_1453 or SFxv_0395 | -
cyclopropane fatty acid synthase (Phosphatidylglycerol, n-C16:0) | Phosphatidylglycerol (dihexadec-9-enoyl, n-C16:1) + 2 S-Adenosyl-L-methionine → cyclopropane phosphatidylglycerol (dihexadec-9,10-cyclo-anoyl, n-C16:0 cyclo) + 2 H+ + 2 S-Adenosyl-L-homocysteine | cytosol | 2.1.1.79 | SFxv_1897 | -
Lysophospholipase L2 (acyltransferase, 2-acyl-glycerophosphoethanolamine, n-C16:1) | 2-Acyl-sn-glycero-3-phosphoethanolamine (n-C16:1) + Phosphatidylglycerol (dihexadec-9-enoyl, n-C16:1) → sn-Glycero-3-phosphoethanolamine + acyl phosphatidylglycerol (n-C16:1) | cytosol | - | SFxv_4254 | -
Lysophospholipase L2 (acyltransferase, 2-acyl-glycerophosphoglycerol, n-C16:1) | 2-Acyl-sn-glycero-3-phosphoglycerol (n-C16:1) + Phosphatidylglycerol (dihexadec-9-enoyl, n-C16:1) → Glycerophosphoglycerol + acyl phosphatidylglycerol (n-C16:1) | cytosol | - | SFxv_4254 | -
Phosphatidylserine syntase (n-C16:1) | CDP-1,2-dihexadec-9-enoylglycerol + L-Serine → H+ + CMP + phosphatidylserine (dihexadec-9-enoyl, n-C16:1) | cytosol | 2.7.8.8 | SFxv_2904 | -
Phosphatidylserine decarboxylase (n-C16:1) | H+ + phosphatidylserine (dihexadec-9-enoyl, n-C16:1) → phosphatidylethanolamine (dihexadec-9enoyl, n-C16:1) + CO2 | cytosol | 4.1.1.65 | SFxv_4707 | -
cyclopropane fatty acid synthase (Phosphatidylethanolamine, n-C16:0) | phosphatidylethanolamine (dihexadec-9enoyl, n-C16:1) + 2 S-Adenosyl-L-methionine → 2 H+ + cyclopropane phosphatidylethanolamine (dihexadec-9,10-cyclo-anoyl, n-C16:0 cyclo) + 2 S-Adenosyl-L-homocysteine | cytosol | 2.1.1.79 | SFxv_1897 | -
acyl-phosphate:glycerol-3-phosphate acyltransferase (C18:0) | Octadecanoyl-phosphate (n-C18:0) + Glycerol 3-phosphate → H+ + 1-octadecanoyl-sn-glycerol 3-phosphate + Phosphate | cytosol | - | plsY | -
1-octadecanoyl-sn-glycerol 3-phosphate O-acyltransferase (n-C18:0) | Octadecanoyl-ACP (n-C18:0ACP) + 1-octadecanoyl-sn-glycerol 3-phosphate → acyl carrier protein + 1,2-dioctadecanoyl-sn-glycerol 3-phosphate | cytosol | 2.3.1.51 | SFxv_3361 | -
CDP-diacylglycerol synthetase (n-C18:0) | H+ + 1,2-dioctadecanoyl-sn-glycerol 3-phosphate + CTP → CDP-1,2-dioctadecanoylglycerol + Diphosphate | cytosol | 2.7.7.41 | SFxv_0175 | -
CDP-Diacylglycerol pyrophostatase (n-C18:0) | H2O + CDP-1,2-dioctadecanoylglycerol → 2 H+ + CMP + 1,2-dioctadecanoyl-sn-glycerol 3-phosphate | cytosol | 3.6.1.26 | SFxv_4357 | -
Phosphatidate phosphatase (n-C18:0) | H2O + 1,2-dioctadecanoyl-sn-glycerol 3-phosphate → Phosphate + 1,2-Diacyl-sn-glycerol (dioctadecanoyl, n-C18:0) | cytosol | - | SFxv_1453 | -
diacylglycerol kinase (n-C18:0) | 1,2-Diacyl-sn-glycerol (dioctadecanoyl, n-C18:0) + ATP → H+ + ADP + 1,2-dioctadecanoyl-sn-glycerol 3-phosphate | cytosol | - | SFxv_4539 | -
Phosphatidylglycerol synthase (n-C18:0) | Glycerol 3-phosphate + CDP-1,2-dioctadecanoylglycerol → H+ + Phosphatidylglycerophosphate (dioctadecanoyl, n-C18:0) + CMP | cytosol | 2.7.8.5 | SFxv_2184 | -
phosphatidylglycerol phosphate phosphatase (n-C18:0) | H2O + Phosphatidylglycerophosphate (dioctadecanoyl, n-C18:0) → Phosphate + Phosphatidylglycerol (dioctadecanoyl, n-C18:0) | cytosol | 3.1.3.27 | SFxv_0395 or SFxv_1453 | -
Lysophospholipase L2 (acyltransferase, 2-acyl-glycerophosphoethanolamine, n-C18:0) | 2-Acyl-sn-glycero-3-phosphoethanolamine (n-C18:0) + Phosphatidylglycerol (dioctadecanoyl, n-C18:0) → acyl phosphatidylglycerol (n-C18:0) + sn-Glycero-3-phosphoethanolamine | cytosol | - | SFxv_4254 | -
Lysophospholipase L2 (acyltransferase, 2-acyl-glycerophosphoglycerol, n-C18:0) | 2-Acyl-sn-glycero-3-phosphoglycerol (n-C18:0) + Phosphatidylglycerol (dioctadecanoyl, n-C18:0) → Glycerophosphoglycerol + acyl phosphatidylglycerol (n-C18:0) | cytosol | - | SFxv_4254 | -
Phosphatidylserine syntase (n-C18:0) | CDP-1,2-dioctadecanoylglycerol + L-Serine → H+ + phosphatidylserine (dioctadecanoyl, n-C18:0) + CMP | cytosol | 2.7.8.8 | SFxv_2904 | -
Phosphatidylserine decarboxylase (n-C18:0) | H+ + phosphatidylserine (dioctadecanoyl, n-C18:0) → phosphatidylethanolamine (dioctadecanoyl, n-C18:0) + CO2 | cytosol | 4.1.1.65 | SFxv_4707 | -
acyl-phosphate:glycerol-3-phosphate acyltransferase (C18:1) | Glycerol 3-phosphate + Octadecanoyl-phosphate (n-C18:1) → 1-octadec-11-enoyl-sn-glycerol 3-phosphate + Phosphate + H+ | cytosol | - | plsY | -
1-octadec-7-enoyl-sn-glycerol 3-phosphate O-acyltransferase (n-C18:1) | 1-octadec-11-enoyl-sn-glycerol 3-phosphate + cis-octadec-11-enoyl-[acyl-carrier protein] (n-C18:1) → acyl carrier protein + 1,2-dioctadec-11-enoyl-sn-glycerol 3-phosphate | cytosol | 2.3.1.51 | SFxv_3361 | -
CDP-diacylglycerol synthetase (n-C18:1) | H+ + 1,2-dioctadec-11-enoyl-sn-glycerol 3-phosphate + CTP → Diphosphate + CDP-1,2-dioctadec-11-enoylglycerol | cytosol | 2.7.7.41 | SFxv_0175 | -
CDP-Diacylglycerol pyrophostatase (n-C18:1) | H2O + CDP-1,2-dioctadec-11-enoylglycerol → 2 H+ + CMP + 1,2-dioctadec-11-enoyl-sn-glycerol 3-phosphate | cytosol | 3.6.1.26 | SFxv_4357 | -
Phosphatidate phosphatase (n-C18:1) | H2O + 1,2-dioctadec-11-enoyl-sn-glycerol 3-phosphate → Phosphate + 1,2-Diacyl-sn-glycerol (dioctadec-11-enoyl, n-C18:1) | cytosol | - | SFxv_1453 | -
diacylglycerol kinase (n-C18:1) | 1,2-Diacyl-sn-glycerol (dioctadec-11-enoyl, n-C18:1) + ATP → H+ + 1,2-dioctadec-11-enoyl-sn-glycerol 3-phosphate + ADP | cytosol | - | SFxv_4539 | -
Phosphatidylglycerol synthase (n-C18:1) | Glycerol 3-phosphate + CDP-1,2-dioctadec-11-enoylglycerol → Phosphatidylglycerophosphate (dioctadec-11-enoyl, n-C18:1) + CMP + H+ | cytosol | 2.7.8.5 | SFxv_2184 | -
phosphatidylglycerol phosphate phosphatase (n-C18:1) | H2O + Phosphatidylglycerophosphate (dioctadec-11-enoyl, n-C18:1) → Phosphatidylglycerol (dioctadec-11-enoyl, n-C18:1) + Phosphate | cytosol | 3.1.3.27 | SFxv_1453 or SFxv_0395 | -
cyclopropane fatty acid synthase (Phosphatidylglycerol, n-C18:0) | Phosphatidylglycerol (dioctadec-11-enoyl, n-C18:1) + 2 S-Adenosyl-L-methionine → 2 H+ + cyclopropane phosphatidylglycerol (dioctadec-11,12-cyclo-anoyl, n-C18:0 cyclo) + 2 S-Adenosyl-L-homocysteine | cytosol | 2.1.1.79 | SFxv_1897 | -
Lysophospholipase L2 (acyltransferase, 2-acyl-glycerophosphoethanolamine, n-C18:1) | Phosphatidylglycerol (dioctadec-11-enoyl, n-C18:1) + 2-Acyl-sn-glycero-3-phosphoethanolamine (n-C18:1) → acyl phosphatidylglycerol (n-C18:1) + sn-Glycero-3-phosphoethanolamine | cytosol | - | SFxv_4254 | -
Lysophospholipase L2 (acyltransferase, 2-acyl-glycerophosphoglycerol, n-C18:1) | Phosphatidylglycerol (dioctadec-11-enoyl, n-C18:1) + 2-Acyl-sn-glycero-3-phosphoglycerol (n-C18:1) → Glycerophosphoglycerol + acyl phosphatidylglycerol (n-C18:1) | cytosol | - | SFxv_4254 | -
Phosphatidylserine syntase (n-C18:1) | L-Serine + CDP-1,2-dioctadec-11-enoylglycerol → H+ + CMP + phosphatidylserine (dioctadec-11-enoyl, n-C18:1) | cytosol | 2.7.8.8 | SFxv_2904 | -
Phosphatidylserine decarboxylase (n-C18:1) | H+ + phosphatidylserine (dioctadec-11-enoyl, n-C18:1) → CO2 + phosphatidylethanolamine (dioctadec-11-enoyl, n-C18:1) | cytosol | 4.1.1.65 | SFxv_4707 | -
cyclopropane fatty acid synthase (Phosphatidylethanolamine, n-C18:0) | 2 S-Adenosyl-L-methionine + phosphatidylethanolamine (dioctadec-11-enoyl, n-C18:1) → 2 H+ + 2 S-Adenosyl-L-homocysteine + cyclopropane phosphatidylethanolamine (dioctadec-11,12-cyclo-anoyl, n-C18:0 cyclo) | cytosol | 2.1.1.79 | SFxv_1897 | -
glycerol-3-phosphate acyltransferase (C12:0) | Dodecanoyl-ACP (n-C12:0ACP) + Glycerol 3-phosphate → acyl carrier protein + 1-dodecanoyl-sn-glycerol 3-phosphate | cytosol | 2.3.1.15 | SFxv_1250 and SFxv_4540 | -
glycerol-3-phosphate acyltransferase (C14:0) | Glycerol 3-phosphate + Myristoyl-ACP (n-C14:0ACP) → acyl carrier protein + 1-tetradecanoyl-sn-glycerol 3-phosphate | cytosol | 2.3.1.15 | SFxv_1250 and SFxv_4540 | -
glycerol-3-phosphate acyltransferase (C14:1) | cis-tetradec-7-enoyl-[acyl-carrier protein] (n-C14:1) + Glycerol 3-phosphate → 1-tetradec-7-enoyl-sn-glycerol 3-phosphate + acyl carrier protein | cytosol | 2.3.1.15 | SFxv_1250 and SFxv_4540 | -
glycerol-3-phosphate acyltransferase (C16:0) | Palmitoyl-ACP (n-C16:0ACP) + Glycerol 3-phosphate → acyl carrier protein + 1-hexadecanoyl-sn-glycerol 3-phosphate | cytosol | 2.3.1.15 | SFxv_1250 and SFxv_4540 | -
glycerol-3-phosphate acyltransferase (C16:1) | cis-hexadec-9-enoyl-[acyl-carrier protein] (n-C16:1) + Glycerol 3-phosphate → acyl carrier protein + 1-hexadec-9-enoyl-sn-glycerol 3-phosphate | cytosol | 2.3.1.15 | SFxv_1250 and SFxv_4540 | -
glycerol-3-phosphate acyltransferase (C18:0) | Glycerol 3-phosphate + Octadecanoyl-ACP (n-C18:0ACP) → acyl carrier protein + 1-octadecanoyl-sn-glycerol 3-phosphate | cytosol | 2.3.1.15 | SFxv_1250 and SFxv_4540 | -
glycerol-3-phosphate acyltransferase (C18:1) | Glycerol 3-phosphate + cis-octadec-11-enoyl-[acyl-carrier protein] (n-C18:1) → acyl carrier protein + 1-octadec-11-enoyl-sn-glycerol 3-phosphate | cytosol | 2.3.1.15 | SFxv_1250 and SFxv_4540 | -
Phosphatidylserine syntase (n-C14:0) | L-Serine + CDP-1,2-ditetradecanoylglycerol → phosphatidylserine (ditetradecanoyl, n-C14:0) + H+ + CMP | cytosol | - | SFxv_2904 | -
Phosphatidylserine decarboxylase (n-C14:0) | phosphatidylserine (ditetradecanoyl, n-C14:0) + H+ → CO2 + phosphatidylethanolamine (ditetradecanoyl, n-C14:0) | cytosol | - | SFxv_4707 | -
Lysophospholipase L2 (acyltransferase, 2-acyl-glycerophosphoglycerol, n-C12:0) | Phosphatidylglycerol (didodecanoyl, n-C12:0) + 2-Acyl-sn-glycero-3-phosphoglycerol (n-C12:0) → Glycerophosphoglycerol + acyl phosphatidylglycerol (n-C12:0) | cytosol | - | SFxv_4254 | -
Phosphatidylserine syntase (n-C12:0) | CDP-1,2-didodecanoylglycerol + L-Serine → phosphatidylserine (didodecanoyl, n-C12:0) + H+ + CMP | cytosol | 2.7.8.8 | SFxv_2904 | -
Phosphatidylserine decarboxylase (n-C12:0) | phosphatidylserine (didodecanoyl, n-C12:0) + H+ → phosphatidylethanolamine (didodecanoyl, n-C12:0) + CO2 | cytosol | 4.1.1.65 | SFxv_4707 | -
acylphosphatase (C12:0) | H2O + Dodecanoly-phosphate (n-C12:0) → Phosphate + 2 H+ + Dodecanoate (n-C12:0) | cytosol | - | SFxv_1053 | -
2-acyl-glycerophospho-ethanolamine acyltransferase (n-C12:0) | Dodecanoate (n-C12:0) + 2-Acyl-sn-glycero-3-phosphoethanolamine (n-C12:0) + ATP → phosphatidylethanolamine (didodecanoyl, n-C12:0) + Diphosphate + AMP | cytosol | - | SFxv_3121 | -
2-acyl-glycerophospho-glycerol acyltransferase (n-C12:0) | Dodecanoate (n-C12:0) + 2-Acyl-sn-glycero-3-phosphoglycerol (n-C12:0) + ATP → Phosphatidylglycerol (didodecanoyl, n-C12:0) + Diphosphate + AMP | cytosol | - | SFxv_3121 | -
acyl-(acyl carrier protein):phosphate acyltransferase (C14:0) | Phosphate + H+ + Myristoyl-ACP (n-C14:0ACP) → Tetradecanoyl-phosphate (n-C14:0) + acyl carrier protein | cytosol | - | SFxv_1250 and SFxv_1246 | -
acylphosphatase (C14:0) | H2O + Tetradecanoyl-phosphate (n-C14:0) → Phosphate + 2 H+ + tetradecanoate (n-C14:0) | cytosol | - | SFxv_1053 | -
2-acyl-glycerophospho-ethanolamine acyltransferase (n-C14:0) | 2-Acyl-sn-glycero-3-phosphoethanolamine (n-C14:0) + tetradecanoate (n-C14:0) + ATP → Diphosphate + phosphatidylethanolamine (ditetradecanoyl, n-C14:0) + AMP | cytosol | - | SFxv_3121 | -
2-acyl-glycerophospho-glycerol acyltransferase (n-C14:0) | 2-Acyl-sn-glycero-3-phosphoglycerol (n-C14:0) + tetradecanoate (n-C14:0) + ATP → Phosphatidylglycerol (ditetradecanoyl, n-C14:0) + Diphosphate + AMP | cytosol | - | SFxv_3121 | -
acyl-(acyl carrier protein):phosphate acyltransferase (C14:1) | cis-tetradec-7-enoyl-[acyl-carrier protein] (n-C14:1) + Phosphate + H+ → acyl carrier protein + Tetradecanoyl-phosphate (n-C14:1) | cytosol | - | SFxv_1250 and SFxv_1246 | -
acylphosphatase (C14:1) | H2O + Tetradecanoyl-phosphate (n-C14:1) → Phosphate + 2 H+ + tetradecenoate (n-C14:1) | cytosol | - | SFxv_1053 | -
2-acyl-glycerophospho-ethanolamine acyltransferase (n-C14:1) | tetradecenoate (n-C14:1) + 2-Acyl-sn-glycero-3-phosphoethanolamine (n-C14:1) + ATP → phosphatidylethanolamine (ditetradec-7-enoyl, n-C14:1) + Diphosphate + AMP | cytosol | - | SFxv_3121 | -
2-acyl-glycerophospho-glycerol acyltransferase (n-C14:1) | tetradecenoate (n-C14:1) + 2-Acyl-sn-glycero-3-phosphoglycerol (n-C14:1) + ATP → AMP + Diphosphate + Phosphatidylglycerol (ditetradec-7-enoyl, n-C14:1) | cytosol | - | SFxv_3121 | -
acyl-(acyl carrier protein):phosphate acyltransferase (C16:0) | Palmitoyl-ACP (n-C16:0ACP) + Phosphate + H+ → acyl carrier protein + Hexadecanoyl-phosphate (n-C16:0) | cytosol | - | SFxv_1250 and SFxv_1246 | -
acylphosphatase (C16:0) | H2O + Hexadecanoyl-phosphate (n-C16:0) → Phosphate + 2 H+ + Hexadecanoate (n-C16:0) | cytosol | - | SFxv_1053 | -
2-acyl-glycerophospho-ethanolamine acyltransferase (n-C16:0) | 2-Acyl-sn-glycero-3-phosphoethanolamine (n-C16:0) + Hexadecanoate (n-C16:0) + ATP → phosphatidylethanolamine (dihexadecanoyl, n-C16:0) + Diphosphate + AMP | cytosol | 2.3.1.40 | SFxv_3121 | -
2-acyl-glycerophospho-glycerol acyltransferase (n-C16:0) | 2-Acyl-sn-glycero-3-phosphoglycerol (n-C16:0) + Hexadecanoate (n-C16:0) + ATP → Phosphatidylglycerol (dihexadecanoyl, n-C16:0) + AMP + Diphosphate | cytosol | - | SFxv_3121 | -
acyl-(acyl carrier protein):phosphate acyltransferase (C16:1) | cis-hexadec-9-enoyl-[acyl-carrier protein] (n-C16:1) + Phosphate + H+ → acyl carrier protein + Hexadecanoyl-phosphate (n-C16:1) | cytosol | - | SFxv_1250 and SFxv_1246 | -
acylphosphatase (C16:1) | H2O + Hexadecanoyl-phosphate (n-C16:1) → Phosphate + 2 H+ + Hexadecenoate (n-C16:1) | cytosol | - | SFxv_1053 | -
2-acyl-glycerophospho-ethanolamine acyltransferase (n-C16:1) | Hexadecenoate (n-C16:1) + 2-Acyl-sn-glycero-3-phosphoethanolamine (n-C16:1) + ATP → Diphosphate + phosphatidylethanolamine (dihexadec-9enoyl, n-C16:1) + AMP | cytosol | - | SFxv_3121 | -
2-acyl-glycerophospho-glycerol acyltransferase (n-C16:1) | 2-Acyl-sn-glycero-3-phosphoglycerol (n-C16:1) + Hexadecenoate (n-C16:1) + ATP → Phosphatidylglycerol (dihexadec-9-enoyl, n-C16:1) + Diphosphate + AMP | cytosol | - | SFxv_3121 | -
acyl-(acyl carrier protein):phosphate acyltransferase (C18:0) | Octadecanoyl-ACP (n-C18:0ACP) + Phosphate + H+ → Octadecanoyl-phosphate (n-C18:0) + acyl carrier protein | cytosol | - | SFxv_1250 and SFxv_1246 | -
acylphosphatase (C18:0) | H2O + Octadecanoyl-phosphate (n-C18:0) → octadecanoate (n-C18:0) + 2 H+ + Phosphate | cytosol | - | SFxv_1053 | -
2-acyl-glycerophospho-ethanolamine acyltransferase (n-C18:0) | octadecanoate (n-C18:0) + 2-Acyl-sn-glycero-3-phosphoethanolamine (n-C18:0) + ATP → phosphatidylethanolamine (dioctadecanoyl, n-C18:0) + Diphosphate + AMP | cytosol | 2.3.1.40 | SFxv_3121 | -
2-acyl-glycerophospho-glycerol acyltransferase (n-C18:0) | 2-Acyl-sn-glycero-3-phosphoglycerol (n-C18:0) + octadecanoate (n-C18:0) + ATP → Phosphatidylglycerol (dioctadecanoyl, n-C18:0) + AMP + Diphosphate | cytosol | - | SFxv_3121 | -
acyl-(acyl carrier protein):phosphate acyltransferase (C18:1) | Phosphate + H+ + cis-octadec-11-enoyl-[acyl-carrier protein] (n-C18:1) → acyl carrier protein + Octadecanoyl-phosphate (n-C18:1) | cytosol | - | SFxv_1250 and SFxv_1246 | -
acylphosphatase (C18:1) | H2O + Octadecanoyl-phosphate (n-C18:1) → octadecenoate (n-C18:1) + Phosphate + 2 H+ | cytosol | - | SFxv_1053 | -
2-acyl-glycerophospho-ethanolamine acyltransferase (n-C18:1) | octadecenoate (n-C18:1) + 2-Acyl-sn-glycero-3-phosphoethanolamine (n-C18:1) + ATP → Diphosphate + phosphatidylethanolamine (dioctadec-11-enoyl, n-C18:1) + AMP | cytosol | - | SFxv_3121 | -